Cardiolipin Biosynthesis CL(16:0/i-17:0/21:0/24:0) (SMP0283124)

Organism: Mus musculus
Category: Metabolite Pathway / Metabolic

Summary
Cardiolipin (CL) is an important component of the inner mitochondrial membrane where it constitutes about 20% of the total lipid composition. It is essential for the optimal function of numerous enzymes that are involved in mitochondrial energy metabolism (Wikipedia). Cardiolipin biosynthesis occurs mainly in the mitochondria, but there also exists an alternative synthesis route for CDP-diacylglycerol that takes place in the endoplasmic reticulum. This second route may supplement this pathway. All membrane-localized enzymes are coloured dark green in the image. First, dihydroxyacetone phosphate (or glycerone phosphate) from glycolysis is used by the cytosolic enzyme glycerol-3-phosphate dehydrogenase [NAD(+)] to synthesize sn-glycerol 3-phosphate. Second, the mitochondrial outer membrane enzyme glycerol-3-phosphate acyltransferase esterifies an acyl-group to the sn-1 position of sn-glycerol 3-phosphate to form 1-acyl-sn-glycerol 3-phosphate (lysophosphatidic acid or LPA). Third, the enzyme 1-acyl-sn-glycerol-3-phosphate acyltransferase converts LPA into phosphatidic acid (PA or 1,2-diacyl-sn-glycerol 3-phosphate) by esterifying an acyl-group to the sn-2 position of the glycerol backbone. PA is then transferred to the inner mitochondrial membrane to continue cardiolipin synthesis. Fourth, magnesium-dependent phosphatidate cytidylyltransferase catalyzes the conversion of PA into CDP-diacylglycerol. Fifth, CDP-diacylglycerol--glycerol-3-phosphate 3-phosphatidyltransferase synthesizes phosphatidylglycerophosphate (PGP). Sixth, phosphatidylglycerophosphatase and protein-tyrosine phosphatase dephosphorylates PGP to form phosphatidylglycerol (PG). Last, cardiolipin synthase catalyzes the synthesis of cardiolipin by transferring a phosphatidyl group from a second CDP-diacylglycerol to PG. It requires a divalent metal cation cofactor.

Reactions among these elements
1. Dihydroxyacetone phosphate + NADH => Glycerol 3-phosphate + NAD; enzyme: Glycerol-3-phosphate dehydrogenase [NAD(+)], cytoplasmic (Gpd1)

Proteins
Glycerol-3-phosphate dehydrogenase [NAD(+)], cytoplasmic (Gpd1, P13707); Glycerol-3-phosphate dehydrogenase [NAD(+)], cytoplasmic (Gpd1, Q5DTS5); 1-Acyl-sn-glycerol-3-phosphate acyltransferase epsilon (Agpat5, Q9D1E8); 1-acyl-sn-glycerol-3-phosphate acyltransferase epsilon (Agpat5, Q8CGN6); Phosphatidate cytidylyltransferase 2 (Cds2, Q99L43); Phosphatidate cytidylyltransferase 2 (Cds2, Q6NSU1); CDP-diacylglycerol--glycerol-3-phosphate 3-phosphatidyltransferase, mitochondrial (Pgs1, Q8BHF7); CDP-diacylglycerol--glycerol-3-phosphate 3-phosphatidyltransferase, mitochondrial (Pgs1, Q8R4R7); Phosphatidylglycerophosphatase and protein-tyrosine phosphatase 1 (Ptpmt1, Q66GT5); Phosphatidylglycerophosphatase and protein-tyrosine phosphatase 1 (Ptpmt1, Q9D622); Glycerol-3-phosphate acyltransferase

Genes in the diagram
Gpam

Metabolites
Coenzyme A; Cytidine monophosphate; Cytidine triphosphate; Dihydroxyacetone phosphate; Glycerol 3-phosphate; Hydrogen Ion; Isoheptadecanoyl-CoA; LysoPA(16:0/0:0); NAD; NADH; PA(16:0/i-17:0); PG(16:0/16:0); Phosphate; Pyrophosphate; Water

References
PMID 3027100, PMID 3755721, PMID 3015943, PMID 1721057, PMID 16682971, PMID 16141072